One subsystem of Clostridium acetobutylicum ATCC 824 (jmcamza/biotech-strains-gems), a genome-scale metabolic model of Clostridium acetobutylicum ATCC 824: 12 reactions and 8 genes.
The model file names no subsystems; reactions are grouped by the subsystem or pathway that their identifiers have in BiGG, VMH, KEGG or MetaCyc, so a group may be only a fragment of its pathway.

- Starch -> Dextrin in the extracellular space. Alpha amylase (EC 3.2.1.1), encoded by NP_149331.1.
- H2O + Nicotinamide adenine dinucleotide + Propanal -> 2 H+ + Nicotinamide adenine dinucleotide - reduced + Propionate (n-C3:0) in the cytosol. Aldehyde dehydrogenase  propanal  NAD, encoded by NP_350239.1.
- H2O + Nicotinamide adenine dinucleotide + Aminoacetaldehyde -> Glycine + H+ + Nicotinamide adenine dinucleotide - reduced in the cytosol. Aldehyde dehydrogenase  aminoacetaldehyde  NAD, encoded by NP_350239.1.
- L-Arabinose + H+ + Nicotinamide adenine dinucleotide phosphate - reduced <-> Nicotinamide adenine dinucleotide phosphate + L Arabinitol in the cytosol. Arabinose reductase (EC 1.1.1.2, 1.1.1.21), encoded by NP_348579.1.
- H2O + Cellobiose -> 2 D-Glucose in the extracellular space. Beta glucosidase  cellobiose (EC 3.2.1.21, 3.2.1.74), encoded by NP_347379.1.
- H2O + Alpha Methyl D glucoside -> D-Glucose + Methanol in the extracellular space. Beta glucosidase  methyl alpha D glucoside (EC 3.2.1.21), encoded by NP_347379.1.
- H2O + Beta Methylglucoside -> D-Glucose + Methanol in the extracellular space. Beta glucosidase (EC 3.2.1.21), encoded by NP_347379.1.
- 2 Glyoxylate + H+ -> CO2 + 2 Hydroxy 3 oxopropanoate in the cytosol. Glyoxalate carboligase (EC 4.1.1.47), no gene assigned.
- (R)-Glycerate + Nicotinamide adenine dinucleotide <-> H+ + Nicotinamide adenine dinucleotide - reduced + 2 Hydroxy 3 oxopropanoate in the cytosol. 2 hydroxy 3 oxopropionate reductase  NAD (EC 1.1.1, 1.1.1.60), encoded by NP_349934.1.
- 3 H2O + Alpha L Arabinan -> 3 L-Arabinose in the extracellular space. Alpha N arabinofuranosidase, encoded by NP_350026.1.
- Beta D glucose 6 phosphate <-> Beta D Glucose 1 phosphate in the cytosol. B phosphoglucomutase (EC 5.4.2.6), encoded by NP_349221.1.
- H2O + Salicin 6-phosphate -> D-Glucose 6-phosphate + 2 Hydroxymethyl phenol in the cytosol. Salicin 6 phosphate glucohydrolase (EC 3.2.1.86), encoded by NP_348033.1.

Genes: NP_149331.1, NP_350239.1, NP_348579.1, NP_347379.1, NP_349934.1, NP_350026.1, NP_349221.1, NP_348033.1

Subsystem: Carbohydrates and related molecules